SRR9205709.asm1 (Gibbons-Lab/2021_microbiome_course_data): Lysine metabolism
Organism: an organism or community that the file does not name
6 reactions and 3 genes.
The model file names no subsystems; reactions are grouped by the subsystem or pathway that their identifiers have in BiGG, VMH, KEGG or MetaCyc, so a group may be only a fragment of its pathway.

1. L-aminoadipate-semialdehyde dehydrogenase (NADH), EC 1.2.1.31
   L 2 Aminoadipate 6 semialdehyde + H2O + NAD+ → L 2 Aminoadipate + 2 H+ + NADH  (cytosol)

2. 2 aminoadipate transaminase, EC 2.6.1.39
   2 Oxoadipate + L-Glutamate ⇌ L 2 Aminoadipate + 2-Oxoglutarate  (cytosol)
   Genes: k141_62_227

3. Glutaryl-CoA synthetase, EC 6.2.1.6
   ATP + CoA + Glutarate → ADP + Glutaryl-CoA mitochondria + Phosphate  (cytosol)
   Genes: k141_103_153

4. Glutaryl CoAdihydrolipoamide S succinyltransferase, EC 2.3.1.61
   S-Glutaryldihydrolipoamide + CoA ⇌ Dihydrolipoamide + Glutaryl-CoA mitochondria  (cytosol)
   Genes: k141_23_31

5. Glutaryl-CoA dehydrogenase (citosol), EC 1.3.8.6, 1.3.99.7
   FAD + Glutaryl-CoA mitochondria + H+ → Crotonoyl-CoA + CO2 + FADH2  (cytosol)

6. 2 Oxoadipatelipoamde 2 oxidoreductase decarboxylating and acceptor succinylating, EC 1.2.4.2
   2 Oxoadipate + H+ + Lipoamide → S-Glutaryldihydrolipoamide + CO2  (cytosol)
   Genes: k141_23_31